One subsystem of Model Exported from COBRA Toolbox (jensenlab/BacterAI), a genome-scale metabolic model of an organism or community that the file does not name: 4 reactions and 4 genes.
The model file names no subsystems; reactions are grouped by the subsystem or pathway that their identifiers have in BiGG, VMH, KEGG or MetaCyc, so a group may be only a fragment of its pathway.

1. ATP:D-fructose-1-phosphate 6-phosphotransferase, EC 2.7.1.56
   ATP + D-fructose-1-phosphate → ADP + H+ + D-fructose-1,6-bisphosphate  (cytosol)
   Genes: DK181_RS05810

2. beta-D-Fructan fructohydrolase, EC 3.2.1.80
   H2O + Fructan → 2 D-Fructose  (cytosol)
   Genes: DK181_RS04775

3. D-Glucitol:NAD+ 2-oxidoreductase, EC 1.1.1.14
   NAD + Sorbitol ⇌ NADH + H+ + D-Fructose  (cytosol)
   Genes: DK181_RS08280

4. D-sorbitol-6-phosphate:NAD 2-oxidoreductase, EC 1.1.1.140
   NAD + Sorbitol 6-phosphate ⇌ NADH + H+ + D-fructose-6-phosphate  (cytosol)
   Genes: DK181_RS09975

Subsystem: Fructose and mannose metabolism